Pathway: Nucleotide metabolism - Pengzhenrongella sicca
KEGG pathway psic01232
Organism: Pengzhenrongella sicca (Prokaryotes > Bacteria > Actinomycetota > Pengzhenrongella)
Derived from the reference map by orthology, which does not show that the pathway is active here.
Class: Pathway map

Deoxyribonucleotide biosynthesis, ADP/GDP/CDP/UDP => dATP/dGTP/dCTP/dUTP (module M00053, complete in this genome):
Step 1: ADP => dADP. dADP + Thioredoxin disulfide + H2O <=> Thioredoxin + ADP (R02017, EC 1.17.4.1). Catalysed by ribonucleoside-diphosphate reductase alpha chain: J4E96_18895, nrdE (J4E96_18930); ribonucleoside-diphosphate reductase beta chain: J4E96_18900, nrdF (J4E96_18925).
Step 2: dADP <=> dATP. ATP + dADP <=> ADP + dATP (R01137, EC 2.7.4.6). Catalysed by nucleoside-diphosphate kinase: ndk (J4E96_06050).
Step 3: New starting compound: GDP => dGDP. dGDP + Thioredoxin disulfide + H2O <=> GDP + Thioredoxin (R02019, EC 1.17.4.1). Catalysed by ribonucleoside-diphosphate reductase alpha chain: J4E96_18895, nrdE; ribonucleoside-diphosphate reductase beta chain: J4E96_18900, nrdF.
Step 4: dGDP <=> dGTP. ATP + dGDP <=> ADP + dGTP (R01857, EC 2.7.4.6). Catalysed by nucleoside-diphosphate kinase: ndk.
Step 5: New starting compound: CDP => dCDP. dCDP + Thioredoxin disulfide + H2O <=> Thioredoxin + CDP (R02024, EC 1.17.4.1). Catalysed by ribonucleoside-diphosphate reductase alpha chain: J4E96_18895, nrdE; ribonucleoside-diphosphate reductase beta chain: J4E96_18900, nrdF.
Step 6: dCDP <=> dCTP. ATP + dCDP <=> ADP + dCTP (R02326, EC 2.7.4.6). Catalysed by nucleoside-diphosphate kinase: ndk.
Step 7: New starting compound: UDP <=> dUDP. dUDP + Thioredoxin disulfide + H2O <=> Thioredoxin + UDP (R02018, EC 1.17.4.1). Catalysed by ribonucleoside-diphosphate reductase alpha chain: J4E96_18895, nrdE; ribonucleoside-diphosphate reductase beta chain: J4E96_18900, nrdF.
Step 8: dUDP <=> dUTP. ATP + dUDP <=> ADP + dUTP (R02331, EC 2.7.4.6). Catalysed by nucleoside-diphosphate kinase: ndk.

Guanine ribonucleotide biosynthesis, IMP => GDP,GTP (module M00050, complete in this genome):
Step 1: IMP => Xanthosine 5'-phosphate. IMP + NAD+ + H2O <=> Xanthosine 5'-phosphate + NADH + H+ (R01130, EC 1.1.1.205). Catalysed by IMP dehydrogenase: guaB (J4E96_02490), J4E96_02500.
Step 2: Xanthosine 5'-phosphate => GMP. ATP + Xanthosine 5'-phosphate + Ammonia <=> AMP + Diphosphate + GMP (R01230, EC 6.3.5.2). Catalysed by GMP synthase (glutamine-hydrolysing): J4E96_01545, guaA (J4E96_02575). Alternatively: ATP + Xanthosine 5'-phosphate + L-Glutamine + H2O <=> AMP + Diphosphate + GMP + L-Glutamate (R01231, EC 6.3.5.2). Catalysed by GMP synthase (glutamine-hydrolysing): J4E96_01545, guaA.
Step 3: GMP <=> GDP. ATP + GMP <=> ADP + GDP (R00332, EC 2.7.4.8). Catalysed by guanylate kinase: gmk (J4E96_10290).
Step 4: GDP <=> GTP. ATP + GDP <=> ADP + GTP (R00330, EC 2.7.4.6). Catalysed by nucleoside-diphosphate kinase: ndk.

Pyrimidine ribonucleotide biosynthesis, UMP => UDP/UTP,CDP/CTP (module M00052, complete in this genome):
Step 1: UMP <=> UDP. ATP + UMP <=> ADP + UDP (R00158, EC 2.7.4.22). Catalysed by uridylate kinase: J4E96_06175.
Step 2: UDP <=> UTP. ATP + UDP <=> ADP + UTP (R00156, EC 2.7.4.6). Catalysed by nucleoside-diphosphate kinase: ndk.
Step 3: UTP => CTP. ATP + UTP + Ammonia <=> ADP + Orthophosphate + CTP (R00571, EC 6.3.4.2). Catalysed by CTP synthase: J4E96_07140. Alternatively: ATP + UTP + L-Glutamine + H2O <=> ADP + Orthophosphate + CTP + L-Glutamate (R00573, EC 6.3.4.2). Catalysed by CTP synthase: J4E96_07140.
Step 4: CTP <=> CDP. ATP + CDP <=> ADP + CTP (R00570, EC 2.7.4.6). Catalysed by nucleoside-diphosphate kinase: ndk.

Adenine ribonucleotide biosynthesis, IMP => ADP,ATP (module M00049, complete in this genome):
Step 1: IMP => N6-(1,2-Dicarboxyethyl)-AMP. GTP + IMP + L-Aspartate <=> GDP + Orthophosphate + N6-(1,2-Dicarboxyethyl)-AMP (R01135, EC 6.3.4.4). Catalysed by adenylosuccinate synthase: J4E96_00765.
Step 2: N6-(1,2-Dicarboxyethyl)-AMP => AMP. N6-(1,2-Dicarboxyethyl)-AMP <=> Fumarate + AMP (R01083, EC 4.3.2.2). Catalysed by adenylosuccinate lyase: purB (J4E96_19690).
Step 3: AMP <=> ADP. ATP + AMP <=> 2 ADP (R00127, EC 2.7.4.3). Catalysed by adenylate kinase: J4E96_17445.
Step 4: ADP <=> ATP. ATP + NDP <=> ADP + Nucleoside triphosphate (R00331, EC 2.7.4.6). Catalysed by nucleoside-diphosphate kinase: ndk.

Pyrimidine deoxyribonucleotide biosynthesis, UDP => dTTP (module M00938, partly present):
Step 1: UDP <=> dUDP. Reaction R02018 (J4E96_18895, nrdE, J4E96_18900, nrdF), as in step 7 of module M00053.
Step 2: dUDP <=> dUTP. Reaction R02331 (ndk), as in step 8 of module M00053.
Step 3: dUTP => dUMP. dUTP + H2O <=> dUMP + Diphosphate (R02100, EC 3.6.1.23). Catalysed by dUTP diphosphatase: dut (J4E96_13230).
Step 4: dUMP => dTMP. dUMP + 5,10-Methylenetetrahydrofolate <=> Dihydrofolate + dTMP (R02101, EC 2.1.1.45). Catalysed by thymidylate synthase: J4E96_06420.
Step 5: dTMP => dTDP. Reaction R02094. No gene is listed for this step.
Step 6: dTDP <=> dTTP. ATP + dTDP <=> ADP + dTTP (R02093, EC 2.7.4.6). Catalysed by nucleoside-diphosphate kinase: ndk.

Adenine ribonucleotide degradation, AMP => Urate (module M00958, partly present):
Step 1: AMP => IMP. Reaction R00181. No gene is listed for this step.
Step 2: IMP => Inosine. IMP + H2O <=> Inosine + Orthophosphate (R01126, EC 3.1.3.5). Catalysed by 5'-nucleotidase: J4E96_00715.
Step 3: From the substrate of step 1: AMP => Adenosine. AMP + H2O <=> Adenosine + Orthophosphate (R00183, EC 3.1.3.5). Catalysed by 5'-nucleotidase: J4E96_00715.
Step 4: Adenosine => Inosine. Adenosine + H2O <=> Inosine + Ammonia (R01560, EC 3.5.4.4). Catalysed by adenosine deaminase: J4E96_15840, J4E96_17670; purine-nucleoside/S-methyl-5'-thioadenosine phosphorylase / adenosine deaminase: J4E96_06785.
Step 5: Inosine <=> Hypoxanthine. Inosine + Orthophosphate <=> Hypoxanthine + alpha-D-Ribose 1-phosphate (R01863, EC 2.4.2.1). Catalysed by purine-nucleoside phosphorylase: J4E96_15830; purine-nucleoside phosphorylase: J4E96_00310; purine-nucleoside/S-methyl-5'-thioadenosine phosphorylase / adenosine deaminase: J4E96_06785.
Step 6: Hypoxanthine => Xanthine. Reaction R01768 or R01769. No gene is listed for this step.
Step 7: Xanthine => Urate. Reaction R02103 or R02107. No gene is listed for this step.

Guanine ribonucleotide degradation, GMP => Urate (module M00959, partly present):
Step 1: GMP => Guanosine. GMP + H2O <=> Guanosine + Orthophosphate (R01227, EC 3.1.3.5). Catalysed by 5'-nucleotidase: J4E96_00715.
Step 2: Guanosine <=> Guanine. Guanosine + Orthophosphate <=> Guanine + alpha-D-Ribose 1-phosphate (R02147, EC 2.4.2.1). Catalysed by purine-nucleoside phosphorylase: J4E96_15830; purine-nucleoside phosphorylase: J4E96_00310; purine-nucleoside/S-methyl-5'-thioadenosine phosphorylase / adenosine deaminase: J4E96_06785.
Step 3: Guanine => Xanthine. Reaction R01676. No gene is listed for this step.
Step 4: Xanthine => Urate. Reaction R02103 or R02107. No gene is listed for this step.

Further reactions:
  Adenine <=> AMP. AMP + Diphosphate <=> Adenine + 5-Phospho-alpha-D-ribose 1-diphosphate (R00190, EC 2.4.2.7). Catalysed by adenine phosphoribosyltransferase: J4E96_11555.
  Hypoxanthine => IMP. IMP + Diphosphate <=> Hypoxanthine + 5-Phospho-alpha-D-ribose 1-diphosphate (R01132, EC 2.4.2.8). Catalysed by hypoxanthine phosphoribosyltransferase: hpt (J4E96_01695).
  GMP => IMP. IMP + Ammonia + NADP+ <=> GMP + NADPH + H+ (R01134, EC 1.7.1.7). Catalysed by GMP reductase: J4E96_13160.
  dGTP => Deoxyguanosine. dGTP + H2O <=> Deoxyguanosine + Triphosphate (R01856, EC 3.1.5.1). Catalysed by dGTPase: J4E96_13880.
  dGMP => Deoxyguanosine. dGMP + H2O <=> Deoxyguanosine + Orthophosphate (R01968, EC 3.1.3.5). Catalysed by 5'-nucleotidase: J4E96_00715.
  Deoxyguanosine <=> Guanine. Deoxyguanosine + Orthophosphate <=> Guanine + 2-Deoxy-D-ribose 1-phosphate (R01969, EC 2.4.2.1). Catalysed by purine-nucleoside phosphorylase: J4E96_15830; purine-nucleoside phosphorylase: J4E96_00310.
  Guanine => GMP. GMP + Diphosphate <=> Guanine + 5-Phospho-alpha-D-ribose 1-diphosphate (R01229, EC 2.4.2.8). Catalysed by hypoxanthine phosphoribosyltransferase: hpt.
  dGMP <=> dGDP. ATP + dGMP <=> ADP + dGDP (R02090, EC 2.7.4.8). Catalysed by guanylate kinase: gmk.
  Uracil => UMP. UMP + Diphosphate <=> Uracil + 5-Phospho-alpha-D-ribose 1-diphosphate (R00966, EC 2.4.2.9). Catalysed by uracil phosphoribosyltransferase: upp (J4E96_18885); pyrimidine operon attenuation protein / uracil phosphoribosyltransferase: pyrR (J4E96_10250).
  UMP => Uridine. UMP + H2O <=> Uridine + Orthophosphate (R00963, EC 3.1.3.5). Catalysed by 5'-nucleotidase: J4E96_00715.
  CMP => Cytidine. CMP + H2O <=> Cytidine + Orthophosphate (R00511, EC 3.1.3.5). Catalysed by 5'-nucleotidase: J4E96_00715.
  CMP <=> CDP. ATP + CMP <=> ADP + CDP (R00512, EC 2.7.4.25). Catalysed by CMP/dCMP kinase: cmk (J4E96_09620).
  Cytidine => Uridine. Cytidine + H2O <=> Uridine + Ammonia (R01878, EC 3.5.4.5). Catalysed by cytidine deaminase: J4E96_05835, J4E96_14735, J4E96_15860.
  dUMP => Deoxyuridine. dUMP + H2O <=> Deoxyuridine + Orthophosphate (R02102, EC 3.1.3.5). Catalysed by 5'-nucleotidase: J4E96_00715.
  Deoxyuridine => dUMP. ATP + Deoxyuridine <=> ADP + dUMP (R02099, EC 2.7.1.21). Catalysed by thymidine kinase: J4E96_13260.
  dCMP => Deoxycytidine. dCMP + H2O <=> Deoxycytidine + Orthophosphate (R01664, EC 3.1.3.5). Catalysed by 5'-nucleotidase: J4E96_00715.
  dCMP <=> dCDP. ATP + dCMP <=> ADP + dCDP (R01665, EC 2.7.4.25). Catalysed by CMP/dCMP kinase: cmk.
  Deoxycytidine => Deoxyuridine. Deoxycytidine + H2O <=> Deoxyuridine + Ammonia (R02485, EC 3.5.4.5). Catalysed by cytidine deaminase: J4E96_05835, J4E96_14735, J4E96_15860.
  dCTP => dUTP. dCTP + H2O <=> dUTP + Ammonia (R02325, EC 3.5.4.13). Catalysed by dCTP deaminase: J4E96_19070.
  dTMP => Thymidine. dTMP + H2O <=> Thymidine + Orthophosphate (R01569, EC 3.1.3.5). Catalysed by 5'-nucleotidase: J4E96_00715.
  Thymidine => dTMP. ATP + Thymidine <=> ADP + dTMP (R01567, EC 2.7.1.21). Catalysed by thymidine kinase: J4E96_13260.
  Thymidine <=> Thymine. Thymidine + Orthophosphate <=> Thymine + 2-Deoxy-D-ribose 1-phosphate (R01570, EC 2.4.2.4). Catalysed by thymidine phosphorylase: J4E96_15855.
  dTTP => dTMP. dTTP + H2O <=> dTMP + Diphosphate (R11323, EC 3.6.1.-). Catalysed by nucleoside triphosphate pyrophosphatase: maf (J4E96_15790).
  Adenosine <=> Adenine. Adenosine + Orthophosphate <=> Adenine + alpha-D-Ribose 1-phosphate (R01561, EC 2.4.2.1). Catalysed by purine-nucleoside phosphorylase: J4E96_15830; purine-nucleoside phosphorylase: J4E96_00310; purine-nucleoside/S-methyl-5'-thioadenosine phosphorylase / adenosine deaminase: J4E96_06785.
  Xanthine => Xanthosine 5'-phosphate. Xanthosine 5'-phosphate + Diphosphate <=> Xanthine + 5-Phospho-alpha-D-ribose 1-diphosphate (R02142, EC 2.4.2.8). Catalysed by hypoxanthine phosphoribosyltransferase: hpt.
  Xanthosine 5'-phosphate => Xanthosine. Xanthosine 5'-phosphate + H2O <=> Xanthosine + Orthophosphate (R02719, EC 3.1.3.5). Catalysed by 5'-nucleotidase: J4E96_00715.
  Xanthosine <=> Xanthine. Xanthosine + Orthophosphate <=> Xanthine + alpha-D-Ribose 1-phosphate (R02297, EC 2.4.2.1). Catalysed by purine-nucleoside phosphorylase: J4E96_15830; purine-nucleoside phosphorylase: J4E96_00310.
  ATP => dATP. ATP + Formate <=> dATP + CO2 + H2O (R11634, EC 1.1.98.6). Catalysed by ribonucleoside-triphosphate reductase (formate): nrdD (J4E96_09820).
  GTP => dGTP. GTP + Formate <=> dGTP + CO2 + H2O (R11633, EC 1.1.98.6). Catalysed by ribonucleoside-triphosphate reductase (formate): nrdD.
  UTP => UMP. UTP + H2O <=> UMP + Diphosphate (R00662, EC 3.6.1.-). Catalysed by nucleoside triphosphate pyrophosphatase: maf.
  UTP => dUTP. UTP + Formate <=> dUTP + CO2 + H2O (R11635, EC 1.1.98.6). Catalysed by ribonucleoside-triphosphate reductase (formate): nrdD.
  CTP => CMP. CTP + H2O <=> CMP + Diphosphate (R00515, EC 3.6.1.-). Catalysed by nucleoside triphosphate pyrophosphatase: maf.
  CTP => dCTP. CTP + Formate <=> dCTP + CO2 + H2O (R11636, EC 1.1.98.6). Catalysed by ribonucleoside-triphosphate reductase (formate): nrdD.
  XTP => Xanthosine 5'-phosphate. XTP + H2O <=> Xanthosine 5'-phosphate + Diphosphate (R02720, EC 3.6.1.66). Catalysed by XTP/dITP diphosphohydrolase: rdgB (J4E96_05300).
  dIDP <=> dITP. ATP + dIDP <=> ADP + dITP (R03530, EC 2.7.4.6). Catalysed by nucleoside-diphosphate kinase: ndk.
  dITP => 2'-Deoxyinosine 5'-phosphate. dITP + H2O <=> 2'-Deoxyinosine 5'-phosphate + Diphosphate (R03531, EC 3.6.1.66). Catalysed by XTP/dITP diphosphohydrolase: rdgB.
  2'-Deoxyinosine 5'-phosphate => Deoxyinosine. 2'-Deoxyinosine 5'-phosphate + H2O <=> Deoxyinosine + Orthophosphate (R12958, EC 3.1.3.5). Catalysed by 5'-nucleotidase: J4E96_00715.
  Deoxyinosine <=> Hypoxanthine. Deoxyinosine + Orthophosphate <=> Hypoxanthine + 2-Deoxy-D-ribose 1-phosphate (R02748, EC 2.4.2.1). Catalysed by purine-nucleoside phosphorylase: J4E96_15830; purine-nucleoside phosphorylase: J4E96_00310.
  IDP <=> ITP. ATP + IDP <=> ADP + ITP (R00722, EC 2.7.4.6). Catalysed by nucleoside-diphosphate kinase: ndk.
  dAMP <=> dADP. ATP + dAMP <=> ADP + dADP (R01547, EC 2.7.4.3). Catalysed by adenylate kinase: J4E96_17445.
  dAMP => Deoxyadenosine. dAMP + H2O <=> Deoxyadenosine + Orthophosphate (R02088, EC 3.1.3.5). Catalysed by 5'-nucleotidase: J4E96_00715.
  Deoxyadenosine => Deoxyinosine. Deoxyadenosine + H2O <=> Deoxyinosine + Ammonia (R02556, EC 3.5.4.4). Catalysed by adenosine deaminase: J4E96_15840, J4E96_17670.
  Deoxyadenosine <=> Adenine. Deoxyadenosine + Orthophosphate <=> Adenine + 2-Deoxy-D-ribose 1-phosphate (R02557, EC 2.4.2.1). Catalysed by purine-nucleoside phosphorylase: J4E96_15830; purine-nucleoside phosphorylase: J4E96_00310.

Modules complete in this genome:
  Adenine ribonucleotide biosynthesis, IMP => ADP,ATP (M00049)
  Guanine ribonucleotide biosynthesis, IMP => GDP,GTP (M00050)
  Pyrimidine ribonucleotide biosynthesis, UMP => UDP/UTP,CDP/CTP (M00052)
  Deoxyribonucleotide biosynthesis, ADP/GDP/CDP/UDP => dATP/dGTP/dCTP/dUTP (M00053)
